Cofactor biosynthesis: Riboflavin biosynthesis in an organism or community that the file does not name
Subsystem of iJB785_no_zero_flux (pnnl-predictive-phenomics/syn_bmca), a genome-scale metabolic model of an organism or community that the file does not name. It holds 4 reactions and 5 genes.
The model file names no subsystems; reactions are grouped by the subsystem or pathway that their identifiers have in BiGG, VMH, KEGG or MetaCyc, so a group may be only a fragment of its pathway.

1. Riboflavin synthase
   2 6,7-Dimethyl-8-(1-D-ribityl)lumazine -> 4-(1-D-Ribitylamino)-5-aminouracil + H+ + Riboflavin C17H20N4O6  (cytosol)
   Genes: SYNPCC7942_RS08285

2. ATP:FMN adenylyltransferase, EC 2.7.7.2
   ATP + FMN C17H19N4O9P + 2 H+ -> FAD + Diphosphate  (cytosol)
   Genes: SYNPCC7942_RS02505

3. FMN reductase NADPH dependent
   FMN C17H19N4O9P + 2 H+ + NADPH -> Reduced FMN + NADP+  (cytosol)
   Genes: SYNPCC7942_RS02765

4. 5,6-dimethylbenzimidazole synthase
   Reduced FMN + H+ + NADH + O2 -> Dialurate + 5,6-Dimethylbenzimidazole + D-Erythrose 4-phosphate + H2O + NAD+  (cytosol)
   Genes: SYNPCC7942_RS10185 or SYNPCC7942_RS08460

Genes: SYNPCC7942_RS10185, SYNPCC7942_RS08460, SYNPCC7942_RS08285, SYNPCC7942_RS02505, SYNPCC7942_RS02765